EMBL GEMs Desulfomicrobium orale DSM 12838: NAD Metabolism
Organism: Desulfomicrobium orale DSM 12838
3 reactions and 2 genes.
The model file names no subsystems; reactions are grouped by the subsystem or pathway that their identifiers have in BiGG, VMH, KEGG or MetaCyc, so a group may be only a fragment of its pathway.

- ATP + Deamino-NAD+ + L-Glutamine + H2O -> AMP + L-Glutamate + H+ + Nicotinamide adenine dinucleotide + Diphosphate in the cytosol. Nicotinate-mononucleotide adenylyltransferase (EC 6.3.5.1), encoded by WP_066605726.1.
- H2O + NMN -> Phosphate + N Ribosylnicotinamide C11H15N2O5 in the cytosol. Nicotinamide ribonucleotide phosphohydrolase (EC 3.1.3.5), encoded by WP_066604265.1.
- Phosphate + N Ribosylnicotinamide C11H15N2O5 <-> H+ + Nicotinamide + Alpha-D-Ribose 1-phosphate in the cytosol. Purine nucleoside phosphorylase (EC 2.4.2.1), no gene assigned.